# De Novo Triacylglycerol Biosynthesis TG(16:1(9Z)/18:0/18:1(11Z)) (SMP0085873, PW086892)

Organism: Caenorhabditis elegans
Category: Metabolic

## Description
A triglyceride (TG, triacylglycerol, TAG, or triacylglyceride) is an ester derived from glycerol and three fatty acids. Triglycerides are the main constituents of body fat in humans and other animals, as well as vegetable fat (Wikipedia). De novo biosynthesis of triglycerides is also known as the phosphatidic acid pathway. All membrane-localized enzymes are coloured dark green in the image. First, dihydroxyacetone phosphate (or glycerone phosphate) from glycolysis is used by the cytoplasmic enzyme glycerol-3-phosphate dehydrogenase [NAD(+)] to synthesize sn-glycerol 3-phosphate. Second, the mitochondrial outer membrane enzyme glycerol-3-phosphate acyltransferase esterifies an acyl-group to the sn-1 position of sn-glycerol 3-phosphate to form 1-acyl-sn-glycerol 3-phosphate (lysophosphatidic acid or LPA). The next three steps are localized to the endoplasmic reticulum membrane. The enzyme 1-acyl-sn-glycerol-3-phosphate acyltransferase converts LPA into phosphatidic acid (1,2-diacyl-sn-glycerol 3-phosphate) by esterifying an acyl-group to the sn-2 position of the glycerol backbone. Next, phosphatidate phosphatase catalyzes the conversion of phosphatidic acid into diacylglycerol. Last, the enzyme diacylglycerol O-acyltransferase synthesizes triacylglycerol from diacylglycerol and a fatty acyl-CoA.

## Proteins
Probable glycerol-3-phosphate dehydrogenase 2 (gpdh-2, P34517); O-acyltransferase (mboa-2, Q9NCE1); LiPIN (Mammalian lipodystrophy associated) homolog (lpin-1, Q9XXT5); Putative 1-acyl-sn-glycerol-3-phosphate acyltransferase acl-1 (acl-1, Q93841); Probable glycerol-3-phosphate acyltransferase, mitochondrial (acl-6, Q22949)

## Metabolites
Coenzyme A; DG(16:1(9Z)/18:0/0:0); Dihydroxyacetone phosphate; Glycerol 3-phosphate; Hydrogen Ion; LPA(16:1(9Z)/0:0); NAD; NADH; PA(16:1(9Z)/18:0); Palmitoleyl-CoA; Phosphate; Stearoyl-CoA; TG(16:1(9Z)/18:0/18:1(11Z))[iso6]; Water; cis-Vaccenoyl-CoA

## Reactions and transport
1. NADH + Dihydroxyacetone phosphate + Hydrogen Ion => NAD + Glycerol 3-phosphate; enzyme: Glycerol-3-phosphate dehydrogenase [NAD(+)], cytoplasmic (gpdh-2)
2. Palmitoleyl-CoA + Glycerol 3-phosphate => Coenzyme A + LPA(16:1(9Z)/0:0); enzyme: Probable glycerol-3-phosphate acyltransferase, mitochondrial (acl-6)
3. Transport: LPA(16:1(9Z)/0:0) [Mitochondrial Outer Membrane] => LPA(16:1(9Z)/0:0) [Endoplasmic Reticulum Membrane]
4. Stearoyl-CoA + LPA(16:1(9Z)/0:0) => Coenzyme A + PA(16:1(9Z)/18:0); enzyme: Putative 1-acyl-sn-glycerol-3-phosphate acyltransferase acl-1 (acl-1)
5. PA(16:1(9Z)/18:0) + Water => Phosphate + DG(16:1(9Z)/18:0/0:0); enzyme: LiPIN (Mammalian lipodystrophy associated) homolog (lpin-1)
6. DG(16:1(9Z)/18:0/0:0) + cis-Vaccenoyl-CoA => Coenzyme A + TG(16:1(9Z)/18:0/18:1(11Z))[iso6]; enzyme: O-acyltransferase (mboa-2)

## Linked pathways
Glycolysis via Dihydroxyacetone phosphate